Biotin metabolism in Acinetobacter baumannii AB0057
Subsystem of AGORA 1.03 Acinetobacter baumannii AB0057, a genome-scale metabolic model of Acinetobacter baumannii AB0057. It holds 15 reactions and 13 genes.

1. 8-amino-7-oxononanoate synthase (AOXSr), EC 2.3.1.47
   L-alanine + H+ + Pimeloyl-CoA <=> 8-Amino-7-oxononanoate + CO2 + CoA  (cytosol)
   Genes: g.1744.peg.3514 or g.1744.peg.3609

2. adenosylmethionine-8-amino-7-oxononanoate transaminase (AMAOTr), EC 2.6.1.62
   8-Amino-7-oxononanoate + S-Adenosyl-L-methionine <=> S-Adenosyl-4-methylthio-2-oxobutanoate + 7,8-Diaminononanoate  (cytosol)
   Genes: 480119.5.peg.836

3. dethiobiotin synthase (DBTS), EC 6.3.3.3
   ATP + CO2 + 7,8-Diaminononanoate => ADP + Dethiobiotin + 3 H+ + phosphate  (cytosol)
   Genes: 480119.5.peg.840

4. Biotin synthase (BTS4), EC 2.8.1.6
   S-Adenosyl-L-methionine + Dethiobiotin + Sulfur => Biotin + 5-Deoxyadenosine + H+ + L-methionine  (cytosol)
   Genes: 480119.5.peg.1702

5. 8-amino-7-oxononanoate synthase (pimeloyl-ACP) (AOXSr2), EC 2.3.1.47
   L-alanine + H+ + Pimeloyl-ACP <=> 8-Amino-7-oxononanoate + acyl carrier protein + CO2  (cytosol)
   Genes: 480119.5.peg.837 or 480119.5.peg.838

6. biotin-carboxyl-carrier-protein:carbon-dioxide ligase (ADP-forming) (BTNCLi)
   Holocarboxylase (biotin covalent bound to Lys residue of apoC) + ATP + Bicarbonate => ADP + Carboxybiotin-carboxyl-carrier protein + H+ + phosphate  (cytosol)
   Genes: (g.1744.peg.475 or g.1744.peg.1573) and unknown gene and (g.1744.peg.475 or g.1744.peg.1657) and unknown gene

7. Malonyl-CoA condensation catalyzed by FabH (MALCOACD)
   H+ + Malonyl-[acyl-carrier protein] + Malonyl-CoA methyl ester => 3-ketoglutaryl-ACP methyl ester + CO2 + CoA  (cytosol)
   Genes: 480119.5.peg.839

8. 3-ketoacyl-ACP-reductase (FabG) (3OAACPR1)
   3-ketoglutaryl-ACP methyl ester + H+ + NADPH => 3-hydroxyglutaryl-ACP methyl ester + NADP+  (cytosol)
   Genes: 480119.5.peg.839

9. 3-hydroxyacyl-ACP-dehydratase (FabZ) (3HACPR1)
   3-hydroxyglutaryl-ACP methyl ester => Enoylglutaryl-ACP methyl ester + H2O  (cytosol)
   Genes: 480119.5.peg.839

10. Enoyl-ACP-reductase (FabI) (EACPR1)
   Enoylglutaryl-ACP methyl ester + H+ + NADPH => Glutaryl-ACP methyl ester + NADP+  (cytosol)
   Genes: 480119.5.peg.839

11. Glutaryl-ACP condensation catalyzed by FabB or FabF (GACPCD)
   Glutaryl-ACP methyl ester + H+ + Malonyl-[acyl-carrier protein] => 3-ketopimeloyl-ACP methyl ester + acyl carrier protein + CO2  (cytosol)
   Genes: 480119.5.peg.839

12. 3-ketoacyl-ACP-reductase (FabG) (3OAACPR2)
   3-ketopimeloyl-ACP methyl ester + H+ + NADPH => 3-hydroxypimeloyl-ACP methyl ester + NADP+  (cytosol)
   Genes: 480119.5.peg.839

13. 3-hydroxyacyl-ACP-dehydratase (FabZ) (3HACPR2)
   3-hydroxypimeloyl-ACP methyl ester => Enoylpimeloyl-ACP methyl ester + H2O  (cytosol)
   Genes: 480119.5.peg.839

14. Enoyl-ACP-reductase (FabI) (EACPR2)
   Enoylpimeloyl-ACP methyl ester + H+ + NADPH => NADP+ + Pimeloyl-ACP methyl ester  (cytosol)
   Genes: 480119.5.peg.839

15. Cleavage of ester from pimeloyl-ACP methyl ester (BioH) (PMACPME)
   H2O + Pimeloyl-ACP methyl ester => H+ + methanol + Pimeloyl-ACP  (cytosol)
   Genes: 480119.5.peg.164 or 480119.5.peg.835